One subsystem of AGORA2 Mycobacterium abscessus M156, a genome-scale metabolic model of Mycobacterium abscessus M156, version 2.01: 36 reactions and 74 genes.
Reactions are grouped by the subsystem they have in other AGORA2 strains.

reaction | equation | compartment | EC | gene rule | PMID
3-hydroxyisobutyryl-CoA hydrolase | (S)-3-Hydroxyisobutyryl-CoA + H2O → 3-hydroxy-2-methylpropanoate + CoA + H+ | cytoplasm | 3.1.2.4 | Y1S_RS0102875 | -
3 hydroxyisobutyrate dehydrogenase | 3-hydroxy-2-methylpropanoate + NAD+ → 2-methyl-3-oxopropanoate + H+ + NADH | cytoplasm | 1.1.1.31 | Y1S_RS0100615 or Y1S_RS0102880 or Y1S_RS0102710 or Y1S_RS0104405 or Y1S_RS0117485 or Y1S_RS0123225 | -
methylmalonate-semialdehyde dehydrogenase | 2-methyl-3-oxopropanoate + CoA + NAD+ → CO2 + NADH + Propanoyl-CoA | cytoplasm | 1.2.1.27 | Y1S_RS0102865 | -
acyl-CoA dehydrogenase (Isobutiryl-CoA) | 2 isobutyryl-CoA(4-) + O2 → 2 2-Methylprop-2-enoyl-CoA + 2 H2O | cytoplasm | 1.3.8.1 | Y1S_RS0124185 or Y1S_RS0101455 or Y1S_RS0124585 or Y1S_RS0119560 or Y1S_RS0101315 or Y1S_RS0101565 or Y1S_RS0118385 or Y1S_RS0120435 or Y1S_RS0119550 or Y1S_RS0113705 or Y1S_RS0123145 or Y1S_RS0119490 or Y1S_RS0118800 or Y1S_RS0121045 or Y1S_RS0106745 | -
2-Methylpropanoyl-coa[c]:(acceptor) 2,3-oxidoreductase | FAD + isobutyryl-CoA(4-) ⇌ 2-Methylprop-2-enoyl-CoA + FADH2 | cytoplasm | 1.3.8.1, 1.3.8.7, 1.3.99.12 | Y1S_RS0102870 or Y1S_RS0102100 | -
dihydroxy-acid dehydratase (2,3-dihydroxy-3-methylbutanoate) | (R)-2,3-Dihydroxy-3-methylbutanoate → 3-methyl-2-oxobutanoate + H2O | cytoplasm | 4.2.1.9 | 1185414.3.2527.peg or 1185414.3.2624.peg | -
3-methyl-2-oxobutanoate synthase | 3-Carboxy-3-hydroxy-4-methylpentanoate + CoA + H+ ⇌ 3-methyl-2-oxobutanoate + Acetyl-CoA + H2O | cytoplasm | 2.3.3.13, 4.1.3.12 | 1185414.3.261.peg | -
Valine Transaminase | 2-Oxoglutarate + L-valine ⇌ 3-methyl-2-oxobutanoate + L-glutamate | cytoplasm | 2.6.1.42, 2.6.1.6 | 1185414.3.3995_18.peg | -
Valine-pyruvate aminotransferase, reversible | Pyruvate + L-valine ⇌ 3-methyl-2-oxobutanoate + L-alanine | cytoplasm | 2.6.1.66 | 1185414.3.4680.peg | -
Isoleucine Transaminase | 2-Oxoglutarate + L-isoleucine ⇌ 3-methyl-2-oxopentanoate + L-glutamate | cytoplasm | 2.6.1.42 | 1185414.3.3995_18.peg | -
2-oxoisovalerate dehydrogenase (acylating; 3-methyl-2-oxopentanoate) | 3-methyl-2-oxopentanoate + CoA + NAD+ → 2-methylbutanoyl-CoA(4-) + CO2 + NADH | cytoplasm | 1.2.1.25 | - | -
(S)-2-methylbutanoyl-coa[c]:acceptor 2,3-oxidoreductase | 2-methylbutanoyl-CoA(4-) + FAD ⇌ 2-methylcrotonoyl-CoA(4-) + FADH2 | cytoplasm | 1.3.8.1, 1.3.8.7, 1.3.99.12 | Y1S_RS0102870 or Y1S_RS0102100 | -
(S)-2-methylbutanoyl-CoA:oxygen 2,3-oxidoreductase | 2 2-methylbutanoyl-CoA(4-) + O2 → 2 2-methylcrotonoyl-CoA(4-) + 2 H2O | cytoplasm | 1.3.8.1 | Y1S_RS0121060 or Y1S_RS0100060 or Y1S_RS0116715 or Y1S_RS0104080 or Y1S_RS0119555 or Y1S_RS0102105 or Y1S_RS0120435 or Y1S_RS0119550 or Y1S_RS0101455 or Y1S_RS0124185 or Y1S_RS0119560 or Y1S_RS0101565 or Y1S_RS0118385 or Y1S_RS0101315 or Y1S_RS0124585 or Y1S_RS0118800 or Y1S_RS0119490 or Y1S_RS0106745 or Y1S_RS0121045 or Y1S_RS0113705 or Y1S_RS0123145 | -
Leucine Transaminase | 2-Oxoglutarate + L-leucine ⇌ 4-methyl-2-oxopentanoate + L-glutamate | cytoplasm | 2.6.1.42, 2.6.1.6, 2.6.1.67 | 1185414.3.3995_18.peg | -
2-oxoisovalerate dehydrogenase (acylating; 4-methyl-2-oxopentaoate) | 4-methyl-2-oxopentanoate + CoA + NAD+ ⇌ CO2 + Isovaleryl-CoA + NADH | cytoplasm | 1.2.1.25 | - | -
3-Methylbutanoyl-CoA:(acceptor) 2,3-oxidoreductase | FAD + Isovaleryl-CoA ⇌ 3-methylbut-2-enoyl-CoA(4-) + FADH2 | cytoplasm | 1.3.8.4 | Y1S_RS0123160 or Y1S_RS0112585 or Y1S_RS0113725 or Y1S_RS0120990 or Y1S_RS0113630 | -
Methylcrotonyl-CoA carboxylase ireversible | 3-methylbut-2-enoyl-CoA(4-) + ATP + Bicarbonate → trans-3-methylglutaconyl-CoA(5-) + ADP + H+ + phosphate | cytoplasm | 6.4.1.4 | Y1S_RS0113635 or Y1S_RS0123150 or (unknown gene and (Y1S_RS0101495 or Y1S_RS0115555 or Y1S_RS0113640 or Y1S_RS0112595 or Y1S_RS0123155)) | -
(S)-3-Hydroxy-3-methylglutaryl-CoA hydro-lyase | Hydroxymethylglutaryl-CoA ⇌ trans-3-methylglutaconyl-CoA(5-) + H2O | cytoplasm | 4.2.1.18 | Y1S_RS0123140 | -
(2R,3S)-3-methylmalate:NAD+ oxidoreductase | D-erythro-3-Methylmalate + NAD+ → 2-Oxobutanoate + CO2 + NADH | cytoplasm | - | 1185414.3.4521.peg | -
(S)-2-Aceto-2-hydroxybutanoate pyruvate-lyase (carboxylating) | 2-Oxobutanoate + Hydroxy ethyl Thiamin diphosphate ⇌ (S)-2-Aceto-2-hydroxybutanoate + Thiamine diphosphate | cytoplasm | 2.2.1.6 | 1185414.3.4533_7.peg or 1185414.3.4534_6.peg | -
(S)-2-Aceto-2-hydroxybutanoate isomerase | (S)-2-Aceto-2-hydroxybutanoate ⇌ (R)-3-Hydroxy-3-methyl-2-oxopentanoate | cytoplasm | 1.1.1.86, 5.4.99.3 | Y1S_RS0122665 | -
(R)-2,3-Dihydroxy-3-methylpentanoate:NADP+ oxidoreductase | (R)-2,3-Dihydroxy-3-methylpentanoate + NADP+ ⇌ (R)-3-Hydroxy-3-methyl-2-oxopentanoate + H+ + NADPH | cytoplasm | 1.1.1.86 | Y1S_RS0122665 | -
ketol-acid reductoisomerase (2-Acetolactate) | (S)-2-Aceto-2-hydroxybutanoate + H+ + NADPH ⇌ (R)-2,3-Dihydroxy-3-methylpentanoate + NADP+ | cytoplasm | 1.1.1.86 | 1185414.3.4532.peg | -
Dihydroxy-acid dehydratase (2,3-dihydroxy-3-methylpentanoate) | (R)-2,3-Dihydroxy-3-methylpentanoate → 3-methyl-2-oxopentanoate + H2O | cytoplasm | 4.2.1.9 | 1185414.3.2527.peg or 1185414.3.2624.peg | -
pyruvatethiamin diphosphate acetaldehydetransferase | H+ + Pyruvate + Thiamine diphosphate → CO2 + Hydroxy ethyl Thiamin diphosphate | cytoplasm | 2.2.1.6 | (Y1S_RS0122675 and Y1S_RS0122670) or Y1S_RS0120335 or (Y1S_RS0106775 and Y1S_RS0106780) | -
2-Acetolactate pyruvate-lyase (carboxylating) | (S)-2-Acetolactate + Thiamine diphosphate ⇌ Hydroxy ethyl Thiamin diphosphate + Pyruvate | cytoplasm | 2.2.1.6 | 1185414.3.4533_7.peg or 1185414.3.4534_6.peg | -
Lipoamide synthase | S-Acetyldihydrolipoamide + Thiamine diphosphate → Hydroxy ethyl Thiamin diphosphate + lipoamide | cytoplasm | 1.2.4.1 | Y1S_RS0120335 or (Y1S_RS0106775 and Y1S_RS0106780) | -
3-isopropylmalate dehydrogenase (EC 1.1.1.85) | 3-Carboxy-2-hydroxy-4-methylpentanoate + NAD+ ⇌ 3-Carboxy-4-methyl-2-oxopentanoate + H+ + NADH | cytoplasm | 1.1.1.85 | 1185414.3.4521.peg | -
2-Oxo-4-methyl-3-carboxypentanoate decarboxylation | 3-Carboxy-4-methyl-2-oxopentanoate + H+ → 4-methyl-2-oxopentanoate + CO2 | cytoplasm | 1.1.1.85 | - | -
3-isopropylmalate dehydratase | 3-Carboxy-2-hydroxy-4-methylpentanoate ⇌ 2-Isopropylmaleate + H2O | cytoplasm | 4.2.1.33 | 1185414.3.1338_15.peg or 1185414.3.1339_16.peg or 1185414.3.3184_15.peg or 1185414.3.3185_16.peg | -
2-isopropylmalate hydratase | 2-Isopropylmaleate + H2O ⇌ 3-Carboxy-3-hydroxy-4-methylpentanoate | cytoplasm | 4.2.1.33 | 1185414.3.1338_15.peg or 1185414.3.1339_16.peg or 1185414.3.3184_15.peg or 1185414.3.3185_16.peg | -
ketol-acid reductoisomerase (2,3-dihydroxy-3-methylbutanoate) | (R)-2,3-Dihydroxy-3-methylbutanoate + NADP+ ⇌ (S)-2-Acetolactate + H+ + NADPH | cytoplasm | 1.1.1.86 | 1185414.3.4532.peg | -
(S)-2-Acetolactate isomerase | (S)-2-Acetolactate ⇌ 2-Oxo-3-hydroxyisovalerate | cytoplasm | 5.4.99.3, 1.1.1.86 | 1185414.3.4532.peg | -
ketol-acid reductoisomerase (2,3-dihydroxy-3-methylbutanoate) | (R)-2,3-Dihydroxy-3-methylbutanoate + NADP+ ⇌ 2-Oxo-3-hydroxyisovalerate + H+ + NADPH | cytoplasm | 1.1.1.86 | 1185414.3.4532.peg | -
2-Methylacetyl-CoA thiolase | 2-methylacetoacetyl-CoA(4-) + CoA → Acetyl-CoA + Propanoyl-CoA | cytoplasm | 2.3.1.16 | Y1S_RS0117490 or Y1S_RS0102260 or Y1S_RS0101070 or Y1S_RS0100440 or Y1S_RS0108160 or Y1S_RS0117560 or Y1S_RS0119585 or Y1S_RS0115680 or Y1S_RS0121050 or Y1S_RS0102850 or Y1S_RS0120430 | -
methylmalonate-semialdehyde dehydrogenase (malonic semialdehyde) | CoA + 3-oxopropanoate + NAD+ → Acetyl-CoA + CO2 + NADH | cytoplasm | 1.2.1.27 | Y1S_RS0102865 | -

Subsystem: Valine, leucine, and isoleucine metabolism